Starch and sucrose metabolism in Streptococcus pneumoniae PCS70012
Subsystem of AGORA2 Streptococcus pneumoniae PCS70012, a genome-scale metabolic model of Streptococcus pneumoniae PCS70012, version 2.01. It holds 20 reactions and 8 genes.

1. Amylomaltase (maltotriose) (AMALT1), EC 2.4.1.25
   Maltose + maltotriose => D-glucose + Maltotetraose  (cytosol)
   Genes: PCS70012_RS13770

2. beta-glucosidase (methyl-alpha-D-glucoside) (MADGBG), EC 3.2.1.21
   H2O + alpha-Methyl-D-glucoside <=> D-glucose + methanol  (cytosol)
   Genes: PCS70012_RS12755 or PCS70012_RS10715

3. beta-glucosidase (MBDGBG), EC 3.2.1.21
   H2O + beta-Methylglucoside <=> D-glucose + methanol  (cytosol)
   Genes: PCS70012_RS10715 or PCS70012_RS12755

4. Amylomaltase (maltotetraose) (AMALT2), EC 2.4.1.25
   Maltose + Maltotetraose => D-glucose + maltopentaose  (cytosol)
   Genes: PCS70012_RS13770

5. Amylomaltase (maltopentaose) (AMALT3), EC 2.4.1.25
   Maltose + maltopentaose => D-glucose + Maltohexaose  (cytosol)
   Genes: PCS70012_RS13770

6. Amylomaltase (maltohexaose) (AMALT4), EC 2.4.1.25
   Maltose + Maltohexaose => D-glucose + maltoheptaose  (cytosol)
   Genes: PCS70012_RS13770

7. Maltodextrin phosphorylase (maltoheptaose) (MLTP3), EC 2.4.1.1
   maltoheptaose + phosphate <=> D-Glucose 1-phosphate + Maltohexaose  (cytosol)
   Genes: PCS70012_RS13775

8. Maltodextrin phosphorylase (maltopentaose) (MLTP1), EC 2.4.1.1
   maltopentaose + phosphate <=> D-Glucose 1-phosphate + Maltotetraose  (cytosol)
   Genes: PCS70012_RS13775

9. Maltodextrin phosphorylase (maltohexaose) (MLTP2), EC 2.4.1.1
   Maltohexaose + phosphate <=> D-Glucose 1-phosphate + maltopentaose  (cytosol)
   Genes: PCS70012_RS13775

10. Alpha-Amylase, Extracellular (Glygn2 -> Glygn4) (AMY2e)
   glycogen, structure 2 (glycogenin-1,6-{7[1,4-Glc], 4[1,4-Glc]}) + 8 H2O => 8 D-glucose + glycogen, structure 4 (glycogenin-1,6-{2[1,4-Glc], [1,4-Glc]})  (extracellular space)

11. Oligo-1, 6-Glucosidase (Glygn4 -> Glygn5), Extracellular (O16G1e)
   glycogen, structure 4 (glycogenin-1,6-{2[1,4-Glc], [1,4-Glc]}) + H2O => D-glucose + glycogen, structure 5 (glycogenin-2[1,4-Glc])  (extracellular space)

12. Glucoamylase, Extracellular (Glygn5 -> Malt) (GAMYe)
   glycogen, structure 5 (glycogenin-2[1,4-Glc]) + H2O => Tyr-194 of apo-glycogenin protein (primer for glycogen synthesis) + Maltose  (extracellular space)

13. 1,4-beta-D-Glucan glucohydrolase (BGLA), EC 3.2.1.21
   cellobiose + H2O => 2 D-glucose  (cytosol)
   Genes: PCS70012_RS12755 or PCS70012_RS10715

14. beta-fructofuranosidase (FFSD), EC 3.2.1.26
   H2O + Sucrose 6-phosphate => D-Fructose + D-Glucose 6-phosphate  (cytosol)

15. glycogen synthase (ADPGlc) (GLCS1), EC 2.4.1.21
   ADP alpha-D-glucoside(2-) => ADP + Glycogen + H+  (cytosol)
   Genes: PCS70012_RS06755

16. glycogen phosphorylase (GLCP)
   Glycogen + phosphate => D-Glucose 1-phosphate  (cytosol)
   Genes: PCS70012_RS13775

17. Alpha-Glucosidase (MALT), EC 3.2.1.20
   H2O + Maltose => 2 D-glucose  (cytosol)
   Genes: PCS70012_RS10515

18. maltose-6-phosphate hydrolase (MALT6PH), EC 3.2.1.122
   H2O + Maltose 6-phosphate => D-Glucose 6-phosphate + D-glucose  (cytosol)

19. maltose O-acetyltransferase (MALTATr), EC 2.3.1.79
   Acetyl-CoA + Maltose <=> Acetyl-maltose + CoA  (cytosol)
   Genes: PCS70012_RS10330

20. trehalose-6-phosphate hydrolase (TRE6PH), EC 3.2.1.93
   H2O + alpha,alpha-Trehalose 6-phosphate => D-Glucose 6-phosphate + D-glucose  (cytosol)
   Genes: PCS70012_RS03415

Genes: PCS70012_RS13770, PCS70012_RS12755, PCS70012_RS10715, PCS70012_RS13775, PCS70012_RS06755, PCS70012_RS10515, PCS70012_RS10330, PCS70012_RS03415